Lactobacillus paracasei strain B3 (Tjmoutinho/Lactobacillus): Glycerophospholipid metabolism
Organism: Lacticaseibacillus paracasei
10 reactions and 9 genes.
The model file names no subsystems; reactions are grouped by the subsystem or pathway that their identifiers have in BiGG, VMH, KEGG or MetaCyc, so a group may be only a fragment of its pathway.

1. sn-Glycero-3-phosphocholine glycerophosphohydrolase, EC 3.1.4.2, 3.1.4.46
   H2O + Glycerophosphocholine -> H+ + Glycerol-3-phosphate + Choline  (cytosol)
   Genes: 1597_._134_._peg_._1005 or 1597_._134_._peg_._164 or 1597_._134_._peg_._2887

2. sn-Glycerol-3-phosphate:NADP+ 2-oxidoreductase, EC 1.1.1.94
   NADP + Glycerol-3-phosphate <-> NADPH + H+ + Glycerone-phosphate  (cytosol)
   Genes: 1597_._134_._peg_._1282 or 1597_._134_._peg_._1282

3. sn-Glycerol-3-phosphate:NAD+ 2-oxidoreductase, EC 1.1.1.8, 1.1.1.94
   NAD + Glycerol-3-phosphate <-> NADH + H+ + Glycerone-phosphate  (cytosol)
   Genes: 1597_._134_._peg_._1282 or 1597_._134_._peg_._1282

4. Acyl-CoA:glycerone-phosphate O-acyltransferase, EC 2.3.1.42
   Glycerone-phosphate + Acyl-CoA <-> CoA + Acylglycerone phosphate  (cytosol)
   Genes: 1597_._134_._peg_._1461

5. sn-Glycerol-3-phosphate:(acceptor) 2-oxidoreductase, EC 1.1.5.3, 1.1.99.5
   FAD + H+ + Glycerol-3-phosphate <-> Glycerone-phosphate + FADH2  (cytosol)
   Genes: 1597_._134_._peg_._2137

6. sn-Glycero-3-phosphoethanolamine glycerophosphohydrolase, EC 3.1.4.2, 3.1.4.46
   H2O + Glycerophosphoethanolamine <-> H+ + Glycerol-3-phosphate + Aminoethanol  (cytosol)
   Genes: 1597_._134_._peg_._1005 or 1597_._134_._peg_._164 or 1597_._134_._peg_._2887

7. CTP:sn-glycerol-3-phosphate cytidylyltransferase, EC 2.7.7.39
   CTP + Glycerol-3-phosphate -> PPi + CDPglycerol  (cytosol)

8. ethanolamine ammonia-lyase (acetaldehyde-forming), EC 4.3.1.7
   Aminoethanol <-> NH3 + Acetaldehyde  (cytosol)
   Genes: 1597_._134_._peg_._2691

9. ATP:choline phosphotransferase, EC 2.7.1.32
   ATP + Choline <-> ADP + H+ + Phosphocholine  (cytosol)
   Genes: 1597_._134_._peg_._3246

10. CTP:ethanolamine-phosphate cytidylyltransferase, EC 2.7.7.14
   CTP + Phosphoethanolamine <-> PPi + CDPethanolamine  (cytosol)
   Genes: 1597_._134_._peg_._212